One subsystem of 169292.0 (lanl/friendlyNets), a genome-scale metabolic model of Corynebacterium aurimucosum: 5 reactions and 4 genes.
The model file names no subsystems; reactions are grouped by the subsystem or pathway that their identifiers have in BiGG, VMH, KEGG or MetaCyc, so a group may be only a fragment of its pathway.

1. sn-Glycero-3-phosphocholine glycerophosphohydrolase, EC 3.1.4.2, 3.1.4.46
   Glycerophosphocholine + H2O → Choline + H+ + Glycerol-3-phosphate  (cytosol)
   Genes: WP_201828188.1 or WP_201828974.1

2. sn-Glycerol-3-phosphate:NADP+ 2-oxidoreductase, EC 1.1.1.94
   NADP + Glycerol-3-phosphate ⇌ Glycerone-phosphate + NADPH + H+  (cytosol)
   Genes: WP_070643396.1

3. sn-Glycerol-3-phosphate:NAD+ 2-oxidoreductase, EC 1.1.1.8, 1.1.1.94
   NAD + Glycerol-3-phosphate ⇌ NADH + H+ + Glycerone-phosphate  (cytosol)
   Genes: WP_070643396.1

4. CTP:sn-glycerol-3-phosphate cytidylyltransferase, EC 2.7.7.39
   CTP + Glycerol-3-phosphate → CDPglycerol + PPi  (cytosol)
   Genes: WP_010189619.1

5. sn-Glycero-3-phosphoethanolamine glycerophosphohydrolase, EC 3.1.4.2, 3.1.4.46
   H2O + Glycerophosphoethanolamine → Aminoethanol + H+ + Glycerol-3-phosphate  (cytosol)
   Genes: WP_201828188.1 or WP_201828974.1

Subsystem: Glycerophospholipid metabolism